One subsystem of edd-s34l368t13-arcA-1L (JBEI/edd), a genome-scale metabolic model of Escherichia coli str. K-12 substr. MG1655: 27 reactions and 34 genes.

1. aconitate isomerase (spontaneous), EC 5.3.3.7
   trans-Aconitate <-> cis-Aconitate  (cytoplasm)
   Genes: none (spontaneous)

2. Trans-aconitate methyltransferase, EC 2.1.1.144
   trans-Aconitate + S-Adenosyl-L-methionine -> E-3-carboxy-2-pentenedioate 6-methyl ester + S-Adenosyl-L-homocysteine  (cytoplasm)
   Genes: tam

3. apolipoprotein N-acyltransferase (phosphatidylethanolamine, periplasm)
   applipoprotein + phosphatidylethanolamine (dihexadecanoyl, n-C16:0) -> 2-Acyl-sn-glycero-3-phosphoethanolamine (n-C16:0) + lipoprotein  (periplasm)
   Genes: lnt and lpp

4. apolipoprotein N-acyltransferase (phosphatidylglycerol, periplasm)
   applipoprotein + Phosphatidylglycerol (dihexadecanoyl, n-C16:0) -> 2-Acyl-sn-glycero-3-phosphoglycerol (n-C16:0) + lipoprotein  (periplasm)
   Genes: lnt and lpp

5. ATP maintenance requirement, EC 3.6.1.15, 3.6.1.3, 3.6.1.5
   ATP + H2O -> ADP + H+ + Phosphate  (cytoplasm)

6. catalase, EC 1.11.1.6
   2 Hydrogen peroxide -> 2 H2O + O2  (cytoplasm)
   Genes: katE or katG Closed in the default model.

7. Carbamate kinase, EC 2.7.2.2
   ATP + CO2 + Ammonium <-> ADP + Carbamoyl phosphate + 2 H+  (cytoplasm)
   Genes: ybcF or yahI or yqeA

8. choline dehydrogenase, EC 1.1.99.1
   Choline + NAD+ -> Betaine aldehyde + H+ + NADH  (cytoplasm)
   Genes: betA

9. betaine-aldehyde dehydrogenase, EC 1.2.1.8
   Betaine aldehyde + H2O + NAD+ -> Glycine betaine + 2 H+ + NADH  (cytoplasm)
   Genes: betB

10. betaine-aldehyde dehydrogenase, EC 1.2.1.8
   Betaine aldehyde + H2O + NADP+ -> Glycine betaine + 2 H+ + NADPH  (cytoplasm)
   Genes: betB

11. Cyanide sulfurtransferase, EC 2.8.1.1
   Hydrogen cyanide + Thiosulfate -> H+ + Sulfite + Thiocyanate  (cytoplasm)
   Genes: glpE

12. DsbA protein reoxidation reaction (aerobic)
   Ubiquinone-8 [cytoplasm] + periplasmic protein disulfide isomerase I (reduced) [periplasm] -> Ubiquinol-8 [cytoplasm] + periplasmic protein disulfide isomerase I (oxidized) [periplasm]
   Genes: dsbA and dsbB

13. DsbA protein reoxidation reaction (anaerobic)
   Menaquinone 8 [cytoplasm] + periplasmic protein disulfide isomerase I (reduced) [periplasm] -> Menaquinol 8 [cytoplasm] + periplasmic protein disulfide isomerase I (oxidized) [periplasm]
   Genes: dsbA and dsbB

14. DsbC:glutathione thiotransferase
   protein disulfide isomerase II (oxidized) + 2 Reduced glutathione -> protein disulfide isomerase II (reduced) + Oxidized glutathione  (periplasm)
   Genes: dsbC

15. DsbD reductase
   fused thiol:disulfide interchange protein (oxidized) + Reduced thioredoxin -> fused thiol:disulfide interchange protein (reduced) + Oxidized thioredoxin  (cytoplasm)
   Genes: (dsbD and trxC) or (dsbD and trxA)

16. DsbG:glutathione thiotransferase
   periplasmic disulfide isomerase/thiol-disulphide oxidase (oxidized) + 2 Reduced glutathione -> periplasmic disulfide isomerase/thiol-disulphide oxidase (reduced) + Oxidized glutathione  (periplasm)
   Genes: dsbG

17. flavodoxin reductase (NADPH)
   2 flavodoxin semi oxidized + NADPH -> 2 Flavodoxin reduced + H+ + NADP+  (cytoplasm)
   Genes: (fldA and fpr) or (fldB and fpr)

18. glutaredoxin reductase, EC 1.8.4.2
   glutaredoxin (oxidized) + 2 Reduced glutathione -> glutaredoxin (reduced) + Oxidized glutathione  (cytoplasm)
   Genes: grxB or grxC or grxD or grxA

19. glutathione peridoxase, EC 1.11.1.9
   2 Reduced glutathione + Hydrogen peroxide -> Oxidized glutathione + 2 H2O  (cytoplasm)
   Genes: btuE

20. HCO3 equilibration reaction, EC 4.2.1.1
   CO2 + H2O <-> H+ + Bicarbonate  (cytoplasm)
   Genes: can or cynT

21. oxamate transcarbamoylase, EC 2.1.3.5
   Oxalureate + Phosphate -> Carbamoyl phosphate + Oxamate  (cytoplasm)

22. Phosphonate hydrogenase (periplasm)
   H2O + Phosphonate -> H2 + Phosphate  (periplasm)
   Genes: phoA

23. Selenophosphate synthase, EC 2.7.9.3
   ATP + H2O + Selenide -> AMP + Phosphate + Selenophosphate  (cytoplasm)
   Genes: selD

24. superoxide dismutase, EC 1.15.1.1
   2 H+ + 2 Superoxide anion -> Hydrogen peroxide + O2  (cytoplasm)
   Genes: sodA or sodB Closed in the default model.

25. superoxide dismutase, EC 1.15.1.1
   2 H+ + 2 Superoxide anion -> Hydrogen peroxide + O2  (periplasm)
   Genes: sodC Closed in the default model.

26. hydrogen peroxide reductase (thioredoxin), EC 1.11.1.15, 1.11.1.16
   Hydrogen peroxide + Reduced thioredoxin -> 2 H2O + Oxidized thioredoxin  (cytoplasm)
   Genes: (bcp and trxA) or (bcp and trxC) or btuE

27. uricase, EC 1.7.3.3
   2 H2O + O2 + Urate -> Allantoin + CO2 + Hydrogen peroxide  (cytoplasm)

Genes: tam, lnt, lpp, betB, katE, katG, ybcF, yahI, yqeA, betA, glpE, dsbA, dsbB, dsbC, dsbD, trxC, trxA, dsbG, fldA, fpr, fldB, grxB, grxC, grxD, grxA, btuE, can, cynT, phoA, selD, sodA, sodB, sodC, bcp

Subsystem: Unassigned